Valine, leucine and isoleucine degradation in an organism or community that the file does not name
Subsystem of SRR9222326.asm1 (Gibbons-Lab/2021_microbiome_course_data), a genome-scale metabolic model of an organism or community that the file does not name. It holds 8 reactions and 10 genes.
The model file names no subsystems; reactions are grouped by the subsystem or pathway that their identifiers have in BiGG, VMH, KEGG or MetaCyc, so a group may be only a fragment of its pathway.

1. 2 Methylprop 2 enoyl CoA  2 Methylbut 2 enoyl CoA (ECOAH9ir), EC 4.2.1.17
   Trans-2-Methylbut-2-enoyl-CoA + H2O → (S)-3-Hydroxy-2-methylbutyryl-CoA  (cytosol)
   Genes: k141_177_19

2. 3 hydroxyacyl CoA dehydrogenase  2 Methylacetoacetyl CoA (HACD9), EC 1.1.1.178, 1.1.1.35
   (S)-3-Hydroxy-2-methylbutyryl-CoA + NAD+ ⇌ 2-Methyl-3-acetoacetyl-CoA + H+ + NADH  (cytosol)
   Genes: k141_160_112

3. 2-Methylacetyl-CoA thiolase (MACCOAT), EC 2.3.1.16, 2.3.1.9
   2-Methyl-3-acetoacetyl-CoA + CoA → Acetyl-CoA + Propanoyl-CoA  (cytosol)

4. Methylcrotonoyl-CoA carboxylase (MCCC), EC 6.4.1.4
   3-Methylbut-2-enoyl-CoA + ATP + Bicarbonate → 3-Methylglutaconyl-CoA + ADP + H+ + Phosphate  (cytosol)
   Genes: k141_101_110 or (k141_83_10 and k141_83_9)

5. Methylglutaconyl-CoA hydratase (MGCH), EC 4.2.1.18
   3-Methylglutaconyl-CoA + H2O ⇌ Hydroxymethylglutaryl CoA  (cytosol)

6. 2-oxoisovalerate dehydrogenase (acylating; 4-methyl-2-oxopentaoate) (OIVD1r), EC 1.2.1.25
   4-Methyl-2-oxopentanoate + CoA + NAD+ ⇌ CO2 + Isovaleryl-CoA + NADH  (cytosol)
   Genes: (k141_79_7 and k141_83_35) or (k141_79_7 and k141_83_36) or (k141_83_35 and k141_83_36) or (k141_83_36 and k141_84_9) or (k141_146_1 and k141_83_35 and k141_83_36)

7. 2-oxoisovalerate dehydrogenase (acylating; 3-methyl-2-oxobutanoate) (OIVD2), EC 1.2.1.25
   3-Methyl-2-oxobutanoate + CoA + NAD+ → CO2 + Isobutyryl-CoA + NADH  (cytosol)
   Genes: (k141_79_7 and k141_83_35) or (k141_79_7 and k141_83_36) or (k141_83_35 and k141_83_36) or (k141_83_36 and k141_84_9) or (k141_146_1 and k141_83_35 and k141_83_36)

8. 2-oxoisovalerate dehydrogenase (acylating; 3-methyl-2-oxopentanoate) (OIVD3), EC 1.2.1.25
   (S)-3-Methyl-2-oxopentanoate + CoA + NAD+ → 2-Methylbutanoyl-CoA + CO2 + NADH  (cytosol)
   Genes: (k141_79_7 and k141_83_35) or (k141_79_7 and k141_83_36) or (k141_83_35 and k141_83_36) or (k141_83_36 and k141_84_9) or (k141_146_1 and k141_83_35 and k141_83_36)

Genes: k141_177_19, k141_160_112, k141_101_110, k141_83_10, k141_83_9, k141_79_7, k141_83_35, k141_83_36, k141_84_9, k141_146_1